Citrate cycle (TCA cycle) in Agathobacter rectalis DSM 17629
Subsystem of 657318.4 (emmamglass/Bacterial_Pathogens_GENRE_Database), a genome-scale metabolic model of Agathobacter rectalis DSM 17629. It holds 6 reactions and 7 genes.
The model file names no subsystems; reactions are grouped by the subsystem or pathway that their identifiers have in BiGG, VMH, KEGG or MetaCyc, so a group may be only a fragment of its pathway.
Identifiers like ert:EUR_22510 are KEGG genes, often of other species, which seem to stand in for this genome's matching genes.

- H2O + Acetyl-CoA + Oxaloacetate -> Citrate + CoA + H+ in the cytosol. Citrate Synthase (EC 2.3.3.1, 2.3.3.16, 2.3.3.3), encoded by ert:EUR_22510 or ert:EUR_16330.
- Citrate <-> H2O + cis-Aconitate in the cytosol. Aconitate Hydratase (EC 4.2.1.3, 4.2.1.4), encoded by ere:EUBREC_0024 or hyf:DTO96_101282.
- cis-Aconitate + H2O <-> Isocitrate in the cytosol. Aconitate Hydratase, Cytoplasmic, Putative / Citrate Hydro-Lyase/Aconitase, Putative (EC 4.2.1.3), encoded by ere:EUBREC_0024 or hyf:DTO96_101282.
- Isocitrate + NADP <-> NADPH + H+ + Oxalosuccinate in the cytosol. Isocitrate:Nadp+ Oxidoreductase (EC 1.1.1.42), encoded by ert:EUR_16310.
- Oxalosuccinate + H+ -> CO2 + 2-Oxoglutarate in the cytosol. IDH (ambiguous) (EC 1.1.1.42, 4.1.1.-), encoded by ert:EUR_16310.
- L-Malate <-> H2O + Fumarate in the cytosol. Fumarate Hydratase (EC 4.2.1.2), encoded by ere:EUBREC_0007 or ert:EUR_32230.

Genes: ert:EUR_16310, ert:EUR_22510, ert:EUR_16330, ere:EUBREC_0007, ert:EUR_32230, ere:EUBREC_0024, hyf:DTO96_101282